Pathway: Biosynthesis of cofactors - Erysipelothrix sp. Poltava
KEGG pathway erv01240
Organism: Erysipelothrix sp. Poltava (Prokaryotes > Bacteria > other Bacillota > Erysipelothrix)
Projected from a reference pathway through KEGG orthologs, so not all of it need apply to this organism.
Only part of this genome's gene assignments is listed here.
Class: Pathway map

## NAD biosynthesis, aspartate => quinolinate => NAD (module M00115, partly present)
Step 1: L-Aspartate => Iminoaspartate. L-Aspartate + NAD+ <=> Iminoaspartate + NADH + H+ (R07410, EC 1.4.1.21). Catalysed by aspartate dehydrogenase: MX850_05385. Alternatively: L-Aspartate + NADP+ <=> Iminoaspartate + NADPH + H+ (R07407, EC 1.4.1.21). Catalysed by aspartate dehydrogenase: MX850_05385.
Step 2: Iminoaspartate => Quinolinate. Reaction R04292.
Step 3: Quinolinate => Nicotinate D-ribonucleotide. Reaction R03348.
Step 4: Nicotinate D-ribonucleotide => Deamino-NAD+. ATP + Nicotinate D-ribonucleotide <=> Diphosphate + Deamino-NAD+ (R03005, EC 2.7.7.18). Catalysed by nicotinate-nucleotide adenylyltransferase: nadD (MX850_02945).
Step 5: Deamino-NAD+ => NAD+. ATP + Deamino-NAD+ + L-Glutamine + H2O <=> AMP + Diphosphate + NAD+ + L-Glutamate (R00257, EC 6.3.5.1). Catalysed by NAD+ synthase (glutamine-hydrolysing): nadE (MX850_06220).

## Further reactions
L-Glutamate => L-Glutamyl-tRNA(Glu). tRNA(Glu) + L-Glutamate + ATP <=> L-Glutamyl-tRNA(Glu) + Diphosphate + AMP (R05578, EC 6.1.1.24). Catalysed by nondiscriminating glutamyl-tRNA synthetase: gltX (MX850_07460).
Riboflavin => FMN. ATP + Riboflavin <=> ADP + FMN (R00549, EC 2.7.1.26). Catalysed by riboflavin kinase / FMN adenylyltransferase: MX850_02670.
FMN => FAD. ATP + FMN <=> Diphosphate + FAD (R00161, EC 2.7.7.2). Catalysed by riboflavin kinase / FMN adenylyltransferase: MX850_02670.
N1-(5-Phospho-alpha-D-ribosyl)-5,6-dimethylbenzimidazole => alpha-Ribazole. N1-(5-Phospho-alpha-D-ribosyl)-5,6-dimethylbenzimidazole + H2O <=> alpha-Ribazole + Orthophosphate (R04594, EC 3.1.3.73). Catalysed by alpha-ribazole phosphatase: MX850_07135.
D-Fructose 6-phosphate => D-Mannose 6-phosphate. D-Mannose 6-phosphate <=> D-Fructose 6-phosphate (R00772, EC 5.3.1.8). Catalysed by mannose-6-phosphate isomerase: MX850_05075.
Pantetheine 4'-phosphate => Dephospho-CoA. ATP + Pantetheine 4'-phosphate <=> Diphosphate + Dephospho-CoA (R03035, EC 2.7.7.3). Catalysed by pantetheine-phosphate adenylyltransferase: coaD (MX850_11250).
Thiamine => Thiamin diphosphate. ATP + Thiamine <=> AMP + Thiamin diphosphate (R00619, EC 2.7.6.2). Catalysed by thiamine pyrophosphokinase: MX850_03595.
L-Glutamine => Carbamoyl phosphate. 2 ATP + L-Glutamine + HCO3- + H2O <=> 2 ADP + Orthophosphate + L-Glutamate + Carbamoyl phosphate (R00575, EC 6.3.5.5). Catalysed by carbamoyl-phosphate synthase large subunit: MX850_08805.
Orotate + 5-Phospho-alpha-D-ribose 1-diphosphate => Orotidine 5'-phosphate. Orotidine 5'-phosphate + Diphosphate <=> Orotate + 5-Phospho-alpha-D-ribose 1-diphosphate (R01870, EC 2.4.2.10). Catalysed by orotate phosphoribosyltransferase: pyrE (MX850_06665).
N6-(1,2-Dicarboxyethyl)-AMP => AMP. N6-(1,2-Dicarboxyethyl)-AMP <=> Fumarate + AMP (R01083, EC 4.3.2.2). Catalysed by adenylosuccinate lyase: MX850_02965.
NAD+ => NADP+. ATP + NAD+ <=> ADP + NADP+ (R00104, EC 2.7.1.23). Catalysed by NAD+ kinase: MX850_06825.
Enzyme N6-(dihydrolipoyl)lysine <=> Enzyme N6-(lipoyl)lysine. Enzyme N6-(dihydrolipoyl)lysine + NAD+ <=> Enzyme N6-(lipoyl)lysine + NADH + H+ (R07618, EC 1.8.1.4). Catalysed by dihydrolipoyl dehydrogenase: lpdA (MX850_11865).
Nicotinate => Nicotinate D-ribonucleotide. Nicotinate D-ribonucleotide + Diphosphate + ADP + Orthophosphate <=> Nicotinate + 5-Phospho-alpha-D-ribose 1-diphosphate + ATP + H2O + H+ (R01724, EC 6.3.4.21). Catalysed by nicotinate phosphoribosyltransferase: MX850_03400.
